De Novo Triacylglycerol Biosynthesis TG(15:0/18:2(9Z,12Z)/24:1(15Z)) (SMP0064911, PW065921)

Organism: Mus musculus
Category: Metabolic

Summary:
A triglyceride (TG, triacylglycerol, TAG, or triacylglyceride) is an ester derived from glycerol and three fatty acids. Triglycerides are the main constituents of body fat in humans and other animals, as well as vegetable fat. They are also present in the blood to enable the bidirectional transference of adipose fat and blood glucose from the liver, and are a major component of human skin oils (Wikipedia). De novo biosynthesis of triglycerides is also known as the phosphatidic acid pathway, and it is mainly associated with the liver and adipose tissue. All membrane-localized enzymes are coloured dark green in the image. First, dihydroxyacetone phosphate (or glycerone phosphate) from glycolysis is used by the cytosolic enzyme glycerol-3-phosphate dehydrogenase [NAD(+)] to synthesize sn-glycerol 3-phosphate. Second, the mitochondrial outer membrane enzyme glycerol-3-phosphate acyltransferase esterifies an acyl-group to the sn-1 position of sn-glycerol 3-phosphate to form 1-acyl-sn-glycerol 3-phosphate (lysophosphatidic acid or LPA). The next three steps are localized to the endoplasmic reticulum membrane. The enzyme 1-acyl-sn-glycerol-3-phosphate acyltransferase converts LPA into phosphatidic acid (1,2-diacyl-sn-glycerol 3-phosphate) by esterifying an acyl-group to the sn-2 position of the glycerol backbone. Next, magnesium-dependent phosphatidate phosphatase catalyzes the conversion of phosphatidic acid into diacylglycerol. Last, the enzyme diacylglycerol O-acyltransferase synthesizes triacylglycerol from diacylglycerol and a fatty acyl-CoA.

Steps:
1. NADH + Dihydroxyacetone phosphate + Hydrogen Ion => NAD + Glycerol 3-phosphate; catalysed by Glycerol-3-phosphate dehydrogenase [NAD(+)], cytoplasmic (Gpd1)
2. Pentadecanoyl-CoA + Glycerol 3-phosphate => Coenzyme A + LPA(15:0/0:0); catalysed by Glycerol-3-phosphate acyltransferase 1, mitochondrial (Gpam)
3. Transport: LPA(15:0/0:0) [Mitochondrial Outer Membrane] => LPA(15:0/0:0) [Endoplasmic Reticulum Membrane]
4. Linoleoyl-CoA + LPA(15:0/0:0) => Coenzyme A + PA(15:0/18:2(9Z,12Z)); catalysed by 1-acyl-sn-glycerol-3-phosphate acyltransferase beta (Agpat2)
5. Water + PA(15:0/18:2(9Z,12Z)) => DG(15:0/18:2(9Z,12Z)/0:0) + Phosphate; catalysed by Phosphatidate phosphatase LPIN1 (Lpin1)
6. Nervonoyl-CoA + DG(15:0/18:2(9Z,12Z)/0:0) => Coenzyme A + TG(15:0/18:2(9Z,12Z)/24:1(15Z)); catalysed by Diacylglycerol O-acyltransferase 1 (Dgat1)

Linked pathways:
Glycolysis via Dihydroxyacetone phosphate

Proteins:
Diacylglycerol O-acyltransferase 1 (Dgat1, Q9Z2A7); Glycerol-3-phosphate acyltransferase 1, mitochondrial (Gpam, Q61586); Phosphatidate phosphatase LPIN1 (Lpin1, Q91ZP3); 1-acyl-sn-glycerol-3-phosphate acyltransferase beta (Agpat2, Q8K3K7); Glycerol-3-phosphate dehydrogenase [NAD(+)], cytoplasmic (Gpd1, P13707)

Metabolites:
Coenzyme A; DG(15:0/18:2(9Z,12Z)/0:0); Dihydroxyacetone phosphate; Glycerol 3-phosphate; Hydrogen Ion; LPA(15:0/0:0); Linoleoyl-CoA; NAD; NADH; Nervonoyl-CoA; PA(15:0/18:2(9Z,12Z)); Pentadecanoyl-CoA; Phosphate; TG(15:0/18:2(9Z,12Z)/24:1(15Z)); Water